Reactions with no subsystem in Phascolarctobacterium succinatutens YIT 12067
Subsystem of Phascolarctobacterium succinatutens YIT 12067 (petemeng/metagenomics-best-practices), a genome-scale metabolic model of Phascolarctobacterium succinatutens YIT 12067. It holds 3 reactions and 5 genes.

1. 2-oxoglutarate synthase (rev) (OOR2r), EC 1.2.7.3
   CO2 + Reduced ferredoxin + Succinyl-CoA <-> 2-Oxoglutarate + CoA + Oxidized ferredoxin + H+  (cytosol)
   Genes: 626939.3.1905_17.peg or 626939.3.1906_15.peg or 626939.3.1907_14.peg or 626939.3.1908_16.peg

2. Peptide-methionine thioredoxin-disulfide S-oxidoreductase (TRDOXOX)
   H2O + Peptide-L-methionine + Oxidized thioredoxin <-> Peptide-L-methionine (R)-S-oxide + Reduced thioredoxin  (cytosol)
   Genes: 626939.3.peg.794

3. biomass533
   0.0078094 acyl carrier protein + 0.092476 Peptidoglycan polymer (n subunits) + 0.50006 L-alanine + 0.0078094 S-Adenosyl-L-methionine + 0.28827 L-arginine + 0.23468 L-asparagine + 0.23468 L-aspartate + 40.1701 ATP + 0.0078094 calcium(2+) + 0.0078094 Chloride + 0.0078094 CoA + 0.0078094 Co2+ + 0.025039 core oligosaccharide lipid A + 0.12988 CTP + 0.0078094 Cu2+ + 0.08898 L-cysteine + 1.0806 dCTP + 1.0806 dGTP + DNA replication + 0.0078094 FAD + 0.0078094 Fe2+ + 0.0078094 Fe3+ + 0.25601 L-glutamine + 0.25601 L-glutamate + 0.5958 Glycine + 0.2091 GTP + 34.7965 H2O + 0.092623 L-histidine + 0.28255 L-isoleucine + 0.0078094 potassium + 0.02504 KDO(2)-lipid IV(A) with laurate + 0.43866 L-leucine + 0.33355 L-lysine + 0.14934 L-methionine + 0.0078094 magnesium + 0.0078094 Mn2+ + 0.0078094 NAD+ + 0.0078094 NADP+ + 0.18056 L-phenylalanine + 0.21543 L-proline + Protein biosynthesis + 0.0078094 Pyridoxal 5-phosphate + 0.0078094 Riboflavin + RNA transcription + 0.2097 L-serine + 0.0078094 sulfate + 0.24665 L-threonine + 0.055157 L-tryptophan + 0.13425 L-tyrosine + 0.092476 Undecaprenyl diphosphate + 0.14027 UTP + 0.4116 L-valine + 0.0078094 Zinc -> 0.092476 Peptidoglycan polymer (n-1 subunits) + 40 ADP + 0.0078094 apoprotein + Produced biomass + 1.0579 dATP + 1.0579 dTTP + 40 H+ + 39.9922 phosphate + 0.60402 Diphosphate  (cytosol)